One subsystem of bin56.mdl (vicru93/Community-scale-metabolic-modelling-in-AD), a genome-scale metabolic model of an organism or community that the file does not name: 6 reactions and 20 genes.
The model file names no subsystems; reactions are grouped by the subsystem or pathway that their identifiers have in BiGG, VMH, KEGG or MetaCyc, so a group may be only a fragment of its pathway.

1. myo-Inositol:NAD+ 2-oxidoreductase, EC 1.1.1.18
   NAD + L-Inositol ⇌ NADH + H+ + 2-Inosose  (cytosol)
   Genes: bin56.fa_assembly.RAST.CDS.1192 and bin56.fa_assembly.RAST.CDS.1192_mRNA and bin56.fa_assembly.RAST.CDS.810_mRNA and bin56.fa_assembly.RAST.CDS.810

2. dTTP:alpha-D-glucose-1-phosphate thymidylyltransferase, EC 2.7.7.24
   Glucose-1-phosphate + TTP → PPi + dTDPglucose  (cytosol)
   Genes: bin56.fa_assembly.RAST.CDS.2309 and bin56.fa_assembly.RAST.CDS.2309_mRNA

3. dTDPglucose 4,6-hydro-lyase, EC 4.2.1.46
   dTDPglucose → H2O + dTDP-4-oxo-6-deoxy-D-glucose  (cytosol)
   Genes: bin56.fa_assembly.RAST.CDS.152 and bin56.fa_assembly.RAST.CDS.2445 and bin56.fa_assembly.RAST.CDS.2177 and bin56.fa_assembly.RAST.CDS.2177_mRNA and bin56.fa_assembly.RAST.CDS.2445_mRNA and bin56.fa_assembly.RAST.CDS.152_mRNA

4. dTDP-4-dehydro-6-deoxy-D-glucose 3,5-epimerase, EC 5.1.3.13
   dTDP-4-oxo-6-deoxy-D-glucose ⇌ dTDP-4-oxo-L-rhamnose  (cytosol)
   Genes: bin56.fa_assembly.RAST.CDS.1639 and bin56.fa_assembly.RAST.CDS.154_mRNA and bin56.fa_assembly.RAST.CDS.154 and bin56.fa_assembly.RAST.CDS.1639_mRNA

5. dTDP-6-deoxy-L-mannose:NADP+ 4-oxidoreductase, EC 1.1.1.133
   NADP + dTDP-rhamnose ⇌ NADPH + H+ + dTDP-4-oxo-L-rhamnose  (cytosol)
   Genes: bin56.fa_assembly.RAST.CDS.153 and bin56.fa_assembly.RAST.CDS.153_mRNA

6. ATP:D-glucose 6-phosphotransferase, EC 2.7.1.1, 2.7.1.2
   ATP + D-Glucose ⇌ ADP + H+ + D-glucose-6-phosphate  (cytosol)
   Genes: bin56.fa_assembly.RAST.CDS.1278_mRNA and bin56.fa_assembly.RAST.CDS.1278

Subsystem: Streptomycin biosynthesis